One subsystem of SRR9275122.asm1 (Gibbons-Lab/2021_microbiome_course_data), a genome-scale metabolic model of an organism or community that the file does not name: 34 reactions and 18 genes.
The model file names no subsystems; reactions are grouped by the subsystem or pathway that their identifiers have in BiGG, VMH, KEGG or MetaCyc, so a group may be only a fragment of its pathway.

1. D-alanine-D-alanine dipeptidase, EC 3.4.13.22
   D-Alanyl-D-alanine + H2O → 2 D-Alanine  (cytosol)
   Genes: k141_185_45

2. L-alanyl-gamma-glutamate epimerase, EC 5.1.1.20
   L-alanine-D-glutamate ⇌ L-alanine-L-glutamate  (cytosol)

3. L-alanyl-gamma-L-glutamate peptidase, EC 3.4.13.18
   L-alanine-L-glutamate + H2O → L-Alanine + L-Glutamate  (cytosol)
   Genes: k141_125_1

4. Murein D,D-endopeptidase (murein5px4p) (periplasm)
   H2O + Two disacharide linked murein units, pentapeptide crosslinked tetrapeptide (A2pm->D-ala) (middle of chain) → Two linked disacharide pentapeptide and tetrapeptide murein units (uncrosslinked, middle of chain)  (periplasm)
   Genes: k141_195_15 or k141_206_22 or k141_368_28

5. Murein D,D-endopeptidase (murein4px4px4p) (periplasm)
   H2O + Three disacharide linked murein units (tetrapeptide crosslinked tetrapeptide (A2pm->D-ala) & tetrapeptide corsslinked tetrapeptide (A2pm->D-ala)) (middle of chain) → Three disacharide linked murein units (tetrapeptide crosslinked tetrapeptide (A2pm->D-ala), one uncrosslinked tetrapaptide) (middle of chain)  (periplasm)
   Genes: k141_195_15 or k141_206_22 or k141_368_28

6. Murein lytic transglycosylase (murein4px4p4p) (periplasm)
   Three disacharide linked murein units (tetrapeptide crosslinked tetrapeptide (A2pm->D-ala), one uncrosslinked tetrapaptide) (middle of chain) → N-Acetyl-D-glucosamine(anhydrous)N-Acetylmuramyl-tetrapeptide + Two disacharide linked murein units, tetrapeptide corsslinked tetrapeptide (A2pm->D-ala) (middle of chain)  (periplasm)
   Genes: k141_195_12 or k141_236_5 or k141_282_16

7. N-Acetyl-D-glucosamine(anhydrous)N-Acetylmuramyl-tetrapeptide amidase (periplasm)
   N-Acetyl-D-glucosamine(anhydrous)N-Acetylmuramyl-tetrapeptide + H2O → L-alanine-D-glutamate-meso-2,6-diaminoheptanedioate-D-alanine + N-Acetyl-D-glucosamine(anhydrous)N-Acetylmuramic acid  (periplasm)
   Genes: k141_163_3 or k141_163_4

8. Tetrapeptide L,D-carboxypeptidase (periplasm)
   L-alanine-D-glutamate-meso-2,6-diaminoheptanedioate-D-alanine + H2O → L-alanine-D-glutamate-meso-2,6-diaminoheptanedioate + D-Alanine  (periplasm)
   Genes: k141_206_22

9. GlcNAc-anhMurNAc transport in via proton symport (periplasm)
   N-Acetyl-D-glucosamine(anhydrous)N-Acetylmuramic acid [periplasm] + H+ [periplasm] → N-Acetyl-D-glucosamine(anhydrous)N-Acetylmuramic acid [cytosol] + H+ [cytosol]
   Genes: k141_587_54

10. N-Acetyl-D-glucosamine(anhydrous)N-Acetylmuramyl beta -1,4-N-acetylglucosaminidase
   N-Acetyl-D-glucosamine(anhydrous)N-Acetylmuramic acid + H2O → N-Acetyl-D-glucosamine + 1,6-anhydrous-N-Acetylmuramate  (cytosol)
   Genes: k141_155_3 or k141_331_87

11. N-acetylglucosamine kinase, EC 2.7.1.59
   N-Acetyl-D-glucosamine + ATP → N-Acetyl-D-glucosamine 6-phosphate + ADP + H+  (cytosol)

12. 1,6-anhydrous-N-Acetylmuramate kinase
   1,6-anhydrous-N-Acetylmuramate + ATP + H2O → N-acetylmuramate 6-phosphate + ADP + H+  (cytosol)

13. N-Acetyl-D-glucosamine(anhydrous)N-Acetylmuramyl-tetrapeptide L,D-carboxypeptidase (periplasmic)
   N-Acetyl-D-glucosamine(anhydrous)N-Acetylmuramyl-tetrapeptide + H2O → D-Alanine + N-Acetyl-D-glucosamine(anhydrous)N-Acetylmuramyl-tripeptide  (periplasm)
   Genes: k141_206_22

14. N-Acetyl-D-glucosamine(anhydrous)N-Acetylmuramyl-tripeptide amidase (periplasm)
   N-Acetyl-D-glucosamine(anhydrous)N-Acetylmuramyl-tripeptide + H2O → L-alanine-D-glutamate-meso-2,6-diaminoheptanedioate + N-Acetyl-D-glucosamine(anhydrous)N-Acetylmuramic acid  (periplasm)
   Genes: k141_163_3 or k141_163_4

15. GlcNAc-anhMurNAc tripeptide transport in via proton symport (periplasm)
   N-Acetyl-D-glucosamine(anhydrous)N-Acetylmuramyl-tripeptide [periplasm] + H+ [periplasm] → N-Acetyl-D-glucosamine(anhydrous)N-Acetylmuramyl-tripeptide [cytosol] + H+ [cytosol]
   Genes: k141_587_54

16. N-Acetyl-D-glucosamine(anhydrous)N-Acetylmuramyl-tripeptide amidase
   N-Acetyl-D-glucosamine(anhydrous)N-Acetylmuramyl-tripeptide + H2O → L-alanine-D-glutamate-meso-2,6-diaminoheptanedioate + N-Acetyl-D-glucosamine(anhydrous)N-Acetylmuramic acid  (cytosol)
   Genes: k141_163_3

17. UDP-N-acetylmuramate:L-alanyl-gamma-D-glutamyl-meso-diaminopimelate ligase
   L-alanine-D-glutamate-meso-2,6-diaminoheptanedioate + ATP + UDP-N-acetylmuramate → ADP + H+ + Phosphate + UDP-N-acetylmuramoyl-L-alanyl-D-gamma-glutamyl-meso-2,6-diaminopimelate  (cytosol)
   Genes: k141_156_33

18. N-Acetyl-D-glucosamine(anhydrous)N-Acetylmuramyl-tripeptide beta -1,4-N-acetylglucosaminidase
   N-Acetyl-D-glucosamine(anhydrous)N-Acetylmuramyl-tripeptide + H2O → N-Acetyl-D-glucosamine + 1,6-anhydrous-N-Acetylmuramyl-tripeptide  (cytosol)
   Genes: k141_155_3 or k141_331_87

19. Anhydrous-N-Acetylmuramyl-tripeptide amidase
   1,6-anhydrous-N-Acetylmuramyl-tripeptide + H2O → L-alanine-D-glutamate-meso-2,6-diaminoheptanedioate + 1,6-anhydrous-N-Acetylmuramate  (cytosol)
   Genes: k141_163_3

20. GlcNAc-anhMurNAc tetrapeptide transport in via proton symport (periplasm)
   N-Acetyl-D-glucosamine(anhydrous)N-Acetylmuramyl-tetrapeptide [periplasm] + H+ [periplasm] → N-Acetyl-D-glucosamine(anhydrous)N-Acetylmuramyl-tetrapeptide [cytosol] + H+ [cytosol]
   Genes: k141_587_54

21. N-Acetyl-D-glucosamine(anhydrous)N-Acetylmuramyl-tetrapeptide amidase
   N-Acetyl-D-glucosamine(anhydrous)N-Acetylmuramyl-tetrapeptide + H2O → L-alanine-D-glutamate-meso-2,6-diaminoheptanedioate-D-alanine + N-Acetyl-D-glucosamine(anhydrous)N-Acetylmuramic acid  (cytosol)
   Genes: k141_163_3

22. Tetrapeptide L,D-carboxypeptidase
   L-alanine-D-glutamate-meso-2,6-diaminoheptanedioate-D-alanine + H2O → L-alanine-D-glutamate-meso-2,6-diaminoheptanedioate + D-Alanine  (cytosol)
   Genes: k141_102_26

23. UDP-N-acetylmuramate:L-alanyl-gamma-D-glutamyl-meso-diaminopimelate-D-alanine ligase
   L-alanine-D-glutamate-meso-2,6-diaminoheptanedioate-D-alanine + ATP + UDP-N-acetylmuramate → ADP + H+ + Phosphate + UDP-N-acetylmuramoyl-L-alanyl-D-gamma-glutamyl-meso-2,6-diaminopimelate-D-alanine  (cytosol)
   Genes: k141_156_33

24. UDP-N-acetylmuramoyl-L-alanyl-D-gamma-glutamyl-meso-2,6-diaminopimelate-D-alanine L,D-carboxypeptidase
   H2O + UDP-N-acetylmuramoyl-L-alanyl-D-gamma-glutamyl-meso-2,6-diaminopimelate-D-alanine → D-Alanine + UDP-N-acetylmuramoyl-L-alanyl-D-gamma-glutamyl-meso-2,6-diaminopimelate  (cytosol)
   Genes: k141_102_26

25. N-Acetyl-D-glucosamine(anhydrous)N-Acetylmuramyl-tetrapeptide L,D-carboxypeptidase
   N-Acetyl-D-glucosamine(anhydrous)N-Acetylmuramyl-tetrapeptide + H2O → D-Alanine + N-Acetyl-D-glucosamine(anhydrous)N-Acetylmuramyl-tripeptide  (cytosol)
   Genes: k141_102_26

26. N-Acetyl-D-glucosamine(anhydrous)N-Acetylmuramyl-tetrapeptide beta -1,4-N-acetylglucosaminidase
   N-Acetyl-D-glucosamine(anhydrous)N-Acetylmuramyl-tetrapeptide + H2O → N-Acetyl-D-glucosamine + 1,6-anhydrous-N-Acetylmuramyl-tetrapeptide  (cytosol)
   Genes: k141_155_3 or k141_331_87

27. Anhydrous-N-Acetylmuramyl-tetrapeptide amidase
   1,6-anhydrous-N-Acetylmuramyl-tetrapeptide + H2O → L-alanine-D-glutamate-meso-2,6-diaminoheptanedioate-D-alanine + 1,6-anhydrous-N-Acetylmuramate  (cytosol)
   Genes: k141_163_3

28. Anhydrous-N-Acetylmuramyl-tetrapeptide L,D-carboxypeptidase
   1,6-anhydrous-N-Acetylmuramyl-tetrapeptide + H2O → D-Alanine + 1,6-anhydrous-N-Acetylmuramyl-tripeptide  (cytosol)
   Genes: k141_102_26

29. Murein D,D-endopeptidase (murein4px4p) (periplasm)
   H2O + Two disacharide linked murein units, tetrapeptide corsslinked tetrapeptide (A2pm->D-ala) (middle of chain) → Two linked disacharide tetrapeptide murein units (uncrosslinked, middle of chain)  (periplasm)
   Genes: k141_195_15 or k141_206_22 or k141_368_28

30. Murein lytic transglycosylase (murein4p4p) (periplasm)
   Two linked disacharide tetrapeptide murein units (uncrosslinked, middle of chain) → 2 N-Acetyl-D-glucosamine(anhydrous)N-Acetylmuramyl-tetrapeptide  (periplasm)
   Genes: k141_195_12 or k141_236_5 or k141_282_16

31. Murein L,D-endopeptidase (murein3px3p) (periplasm)
   H2O + Two disacharide linked murein units, tripeptide crosslinked tripeptide (A2pm->A2pm) (middle of chain) → Two linked disacharide tripeptide murein units (uncrosslinked, middle of chain)  (periplasm)
   Genes: k141_126_34 or k141_195_15 or k141_230_6 or k141_88_51

32. Murein lytic transglycosylase (murein3p3p) (periplasm)
   Two linked disacharide tripeptide murein units (uncrosslinked, middle of chain) → 2 N-Acetyl-D-glucosamine(anhydrous)N-Acetylmuramyl-tripeptide  (periplasm)
   Genes: k141_195_12 or k141_236_5 or k141_282_16

33. Murein L,D-endopeptidase (murein5px3p) (periplasm)
   H2O + Two disacharide linked murein units, pentapeptide corsslinked tripeptide (A2pm->A2pm) (middle of chain) → Two linked disacharide pentapeptide and tripeptide murein units (uncrosslinked, middle of chain)  (periplasm)
   Genes: k141_126_34 or k141_195_15 or k141_230_6 or k141_88_51

34. Murein lytic transglycosylase (murein4p3p) (periplasm)
   Two linked disacharide tetrapeptide and tripeptide murein units (uncrosslinked, middle of chain) → N-Acetyl-D-glucosamine(anhydrous)N-Acetylmuramyl-tripeptide + N-Acetyl-D-glucosamine(anhydrous)N-Acetylmuramyl-tetrapeptide  (periplasm)
   Genes: k141_195_12 or k141_236_5 or k141_282_16

Genes: k141_102_26, k141_206_22, k141_163_3, k141_163_4, k141_155_3, k141_331_87, k141_587_54, k141_185_45, k141_125_1, k141_195_15, k141_368_28, k141_126_34, k141_230_6, k141_88_51, k141_195_12, k141_236_5, k141_282_16, k141_156_33

Subsystem: Murein Recycling